A KEGG organism pathway
Organism: Astyanax mexicanus (Mexican tetra) (Eukaryotes > Animals > Fishes > Characiformes) (part 3 of 13)
Genes are placed on KEGG's reference pathway by orthology. The organism may not use every step.

## Reaction sequence 16
Step 1: AMP <=> IMP. AMP + H2O <=> IMP + Ammonia (R00181, EC 3.5.4.6). Catalysed by AMP deaminase: ampd3b (103023811), ampd1 (103038362), ampd2a (103038379), ampd2b (103041120), ampd3a (103043749).
Step 2: IMP <=> Inosine. IMP + H2O <=> Inosine + Orthophosphate (R01126, EC 3.1.3.5). Catalysed by 5'-nucleotidase: nt5c2b (103025310), nt5c1aa (103026526), nt5c1bb (103027514), 103031328, nt5c1ab (103034157), nt5c2a (103037283), 103039697, nt5c2l1 (103041485); 5'-nucleotidase: nt5e (103031009).
Step 3: From the substrate of step 1: AMP <=> Adenosine. AMP + H2O <=> Adenosine + Orthophosphate (R00183, EC 3.1.3.5). Catalysed by 5'-nucleotidase: nt5c2b, nt5c1aa, nt5c1bb, 103031328, nt5c1ab, nt5c2a, 103039697, nt5c2l1; 5'-nucleotidase: nt5e.
Step 4: Adenosine <=> Inosine. Adenosine + H2O <=> Inosine + Ammonia (R01560, EC 3.5.4.4). Catalysed by adenosine deaminase: ada (103045910); purine-nucleoside/S-methyl-5'-thioadenosine phosphorylase / adenosine deaminase: lacc1; adenosine deaminase CECR1: ada2b (103026558), ada2a (103027701).
Step 5: Inosine <=> Hypoxanthine. Inosine + Orthophosphate <=> Hypoxanthine + alpha-D-Ribose 1-phosphate (R01863, EC 2.4.2.1). Catalysed by purine-nucleoside phosphorylase: pnp4b (103033626), pnp6 (103033869), pnp4a (103041505), pnp5a (103044190), pnp5b (111194529); purine-nucleoside/S-methyl-5'-thioadenosine phosphorylase / adenosine deaminase: lacc1.
Step 6: Hypoxanthine <=> Xanthine. Hypoxanthine + NAD+ + H2O <=> Xanthine + NADH + H+ (R01768, EC 1.17.1.4). Catalysed by xanthine dehydrogenase/oxidase: xdh (103031284). Alternatively: Hypoxanthine + Oxygen + H2O <=> Xanthine + Hydrogen peroxide (R01769, EC 1.17.3.2). Catalysed by xanthine dehydrogenase/oxidase: xdh.
Step 7: Xanthine <=> Urate. Xanthine + NAD+ + H2O <=> Urate + NADH + H+ (R02103, EC 1.17.1.4). Catalysed by xanthine dehydrogenase/oxidase: xdh. Alternatively: Xanthine + H2O + Oxygen <=> Urate + Hydrogen peroxide (R02107, EC 1.17.3.2). Catalysed by xanthine dehydrogenase/oxidase: xdh.

## Reaction sequence 17
Step 1: ADP <=> dADP. dADP + Thioredoxin disulfide + H2O <=> Thioredoxin + ADP (R02017, EC 1.17.4.1). Catalysed by ribonucleoside-diphosphate reductase subunit M1: rrm1 (103038586); ribonucleoside-diphosphate reductase subunit M2: 103024314, rrm2b (103028967).
Step 2: dADP <=> dATP. ATP + dADP <=> ADP + dATP (R01137, EC 2.7.4.6). Catalysed by nucleoside-diphosphate kinase: nme4 (103024804), nme6 (103028071), 103034272, 103034806, nme7 (103037659), nme2a (103046328), nme3 (111193103); adenylate/nucleoside-diphosphate kinase: ak9 (103033494).
Step 3: New starting compound: GDP <=> dGDP. dGDP + Thioredoxin disulfide + H2O <=> GDP + Thioredoxin (R02019, EC 1.17.4.1). Catalysed by ribonucleoside-diphosphate reductase subunit M1: rrm1; ribonucleoside-diphosphate reductase subunit M2: 103024314, rrm2b.
Step 4: dGDP <=> dGTP. ATP + dGDP <=> ADP + dGTP (R01857, EC 2.7.4.6). Catalysed by nucleoside-diphosphate kinase: nme4, nme6, 103034272, 103034806, nme7, nme2a, nme3; adenylate/nucleoside-diphosphate kinase: ak9.
Step 5: New starting compound: CDP <=> dCDP. dCDP + Thioredoxin disulfide + H2O <=> Thioredoxin + CDP (R02024, EC 1.17.4.1). Catalysed by ribonucleoside-diphosphate reductase subunit M1: rrm1; ribonucleoside-diphosphate reductase subunit M2: 103024314, rrm2b.
Step 6: dCDP <=> dCTP. ATP + dCDP <=> ADP + dCTP (R02326, EC 2.7.4.6). Catalysed by nucleoside-diphosphate kinase: nme4, nme6, 103034272, 103034806, nme7, nme2a, nme3; adenylate/nucleoside-diphosphate kinase: ak9.
Step 7: New starting compound: UDP <=> dUDP. dUDP + Thioredoxin disulfide + H2O <=> Thioredoxin + UDP (R02018, EC 1.17.4.1). Catalysed by ribonucleoside-diphosphate reductase subunit M1: rrm1; ribonucleoside-diphosphate reductase subunit M2: 103024314, rrm2b.
Step 8: dUDP <=> dUTP. ATP + dUDP <=> ADP + dUTP (R02331, EC 2.7.4.6). Catalysed by nucleoside-diphosphate kinase: nme4, nme6, 103034272, 103034806, nme7, nme2a, nme3; adenylate/nucleoside-diphosphate kinase: ak9.

## Reaction sequence 18 (genes listed for only part of it)
Step 1: UDP-glucose <=> UDP-glucuronate. UDP-glucose + H2O + 2 NAD+ <=> UDP-glucuronate + 2 NADH + 2 H+ (R00286, EC 1.1.1.22). Catalysed by UDPglucose 6-dehydrogenase: ugdh (103044434).
Step 2: UDP-glucuronate <=> beta-D-Glucuronoside. UDP-glucuronate + ROH <=> UDP + beta-D-Glucuronoside (R01383, EC 2.4.1.17). Catalysed by glucuronosyltransferase: ugt5e1 (103022609), 103023155, 103026744, 103027829, ugt5d1 (103029275), 103037073, ugt5g1 (103038246), 103038480, 103038811, ugt5f1 (103042458), 103042764, 103043077, 103045960, ugt2a5 (107196805), 111188207, 125780384.
Step 3: beta-D-Glucuronoside <=> D-Glucuronate. H2O + beta-D-Glucuronoside <=> D-Glucuronate + Alcohol (R01478, EC 3.2.1.31). Catalysed by beta-glucuronidase: gusb (103037105); klotho: kl (103024324).
Step 4: D-Glucuronate <=> L-Gulonate. L-Gulonate + NADP+ <=> D-Glucuronate + NADPH + H+ (R01481, EC 1.1.1.2). Catalysed by alcohol dehydrogenase (NADP+): akr1a1b (103028964), akr1a1a (125786913).
Step 5: L-Gulonate <=> 3-Dehydro-L-gulonate. L-Gulonate + NAD+ <=> 3-Dehydro-L-gulonate + NADH + H+ (R02640, EC 1.1.1.45). Catalysed by L-gulonate 3-dehydrogenase: cryl1 (103023213).
Step 6: 3-Dehydro-L-gulonate <=> L-Xylulose. Reaction R01905. No gene is listed for this step.
Step 7: L-Xylulose <=> Xylitol. Xylitol + NADP+ <=> L-Xylulose + NADPH + H+ (R01904, EC 1.1.1.10). Catalysed by L-xylulose reductase: dcxr (103036447).
Step 8: Xylitol <=> D-Xylulose. Xylitol + NAD+ <=> D-Xylulose + NADH + H+ (R01896, EC 1.1.1.14). Catalysed by L-iditol 2-dehydrogenase: sord (103041581).
Step 9: D-Xylulose <=> D-Xylulose 5-phosphate. ATP + D-Xylulose <=> ADP + D-Xylulose 5-phosphate (R01639, EC 2.7.1.17). Catalysed by xylulokinase: xylb (103040985).

## Reaction sequence 19 (genes listed for only part of it)
Step 1: (GlcNAc)3 (Man)5 (Asn)1 <=> (GlcNAc)3 (Man)3 (Asn)1. G00013 + 2 H2O <=> G00014 + 2 alpha-D-Mannose (R05984, EC 3.2.1.114). Catalysed by alpha-mannosidase II: man2a1 (103023301), man2a2 (103041860).
Step 2: (GlcNAc)3 (Man)3 (Asn)1 <=> (GlcNAc)4 (Man)3 (Asn)1. UDP-N-acetyl-D-glucosamine + G00014 <=> UDP + G00015 (R05985, EC 2.4.1.143). Catalysed by alpha-1,6-mannosyl-glycoprotein beta-1,2-N-acetylglucosaminyltransferase: mgat2 (103024773).
Step 3: (GlcNAc)4 (Man)3 (Asn)1 <=> (GlcNAc)5 (Man)3 (Asn)1. Reaction R05986. No gene is listed for this step.
Step 4: From the product of step 2: (GlcNAc)4 (Man)3 (Asn)1 <=> (GlcNAc)5 (Man)3 (Asn)1. UDP-N-acetyl-D-glucosamine + G00015 <=> UDP + G00020 (R05987, EC 2.4.1.145). Catalysed by alpha-1,3-mannosylglycoprotein beta-1,4-N-acetylglucosaminyltransferase A/B: mgat4b (103026137), mgat4a (103042427), zgc:154054 (103046884).
Step 5: (GlcNAc)5 (Man)3 (Asn)1 <=> (GlcNAc)6 (Man)3 (Asn)1. UDP-N-acetyl-D-glucosamine + G00020 <=> UDP + G00021 (R05991, EC 2.4.1.155). Catalysed by alpha-1,3(6)-mannosylglycoprotein beta-1,6-N-acetyl-glucosaminyltransferase: mgat5 (103037113); mannosyl alpha-1,6-glycoprotein beta-1,6-N-acetyl-glucosaminyltransferase, isozyme B: 111192964.
Step 6: (GlcNAc)6 (Man)3 (Asn)1 <=> (GlcNAc)7 (Man)3 (Asn)1. UDP-N-acetyl-D-glucosamine + G00021 <=> UDP + G00022 (R05992, EC 2.4.1.201). Catalysed by alpha-1,3-mannosylglycoprotein beta-1,4-N-acetylglucosaminyltransferase C: mgat4c (103027198), zgc:101663 (103036431).
Step 7: From the product of step 2: (GlcNAc)4 (Man)3 (Asn)1 <=> Core fucose. GDP-L-fucose + G00015 <=> GDP + Core fucose (R05988, EC 2.4.1.68). Catalysed by glycoprotein 6-alpha-L-fucosyltransferase: fut8a (103043605), fut8b (103044460).
Step 8: Core fucose <=> (Gal)2 (GlcNAc)4 (LFuc)1 (Man)3 (Asn)1. 2 UDP-D-galactose + Core fucose <=> 2 UDP + G00017 (R05989, EC 2.4.1.38). Catalysed by beta-1,4-galactosyltransferase 1: b4galt1 (103028729), b4galt1l (103039461); beta-1,4-galactosyltransferase 2: b4galt2 (103033307); beta-1,4-galactosyltransferase 3: b4galt3 (103022975), si:dkey-199f5.8 (103031892), 125785055.
Step 9: (Gal)2 (GlcNAc)4 (LFuc)1 (Man)3 (Asn)1 <=> DS 3. 2 CMP-N-acetylneuraminate + G00017 <=> 2 CMP + DS 3 (R05990, EC 2.4.3.1). Catalysed by beta-galactoside alpha-2,6-sialyltransferase (sialyltransferase 1): 103030360, st6gal1 (103041793).

## Reaction sequence 20 (genes listed for only part of it)
Step 1: Heparan sulfate <=> (GlcA)2 (GlcN)1 (GlcNAc)1 (LIdoA)1 (S)4. Heparan sulfate + H2O <=> Heparan sulfate + G13034 (R07811, EC 3.2.1.166, 3.2.1.-). Catalysed by heparanase: hpse (103027675); heparanase 2: hpse2 (103034333).
Step 2: (GlcA)2 (GlcN)1 (GlcNAc)1 (LIdoA)1 (S)4 <=> (GlcA)2 (GlcN)1 (GlcNAc)1 (LIdoA)1 (S)3. G13034 + H2O <=> G13035 + Sulfate (R07812, EC 3.1.6.13). Catalysed by iduronate 2-sulfatase: ids (103032782).
Step 3: (GlcA)2 (GlcN)1 (GlcNAc)1 (LIdoA)1 (S)3 <=> (GlcA)2 (GlcN)1 (GlcNAc)1 (S)3. G13035 + H2O <=> G13036 + L-Iduronic acid (R07813, EC 3.2.1.76). Catalysed by L-iduronidase: idua (103032337).
Step 4: (GlcA)2 (GlcN)1 (GlcNAc)1 (S)3 <=> (GlcA)2 (GlcN)1 (GlcNAc)1 (S)2. G13036 + H2O <=> G13037 + Sulfate (R07814, EC 3.10.1.1). Catalysed by N-sulfoglucosamine sulfohydrolase: sgsh (103028698).
Step 5: (GlcA)2 (GlcN)1 (GlcNAc)1 (S)2 <=> (GlcA)2 (GlcNAc)2 (S)2. Acetyl-CoA + G13037 <=> CoA + G13038 (R07815, EC 2.3.1.78). Catalysed by heparan-alpha-glucosaminide N-acetyltransferase: hgsnat (103035691), si:dkey-192p21.6 (103038051).
Step 6: (GlcA)2 (GlcNAc)2 (S)2 <=> (GlcA)2 (GlcNAc)1 (S)2. G13038 + H2O <=> G13039 + N-Acetyl-D-glucosamine (R07816, EC 3.2.1.50). Catalysed by alpha-N-acetylglucosaminidase: naglu (103022100).
Step 7: (GlcA)2 (GlcNAc)1 (S)2 <=> (GlcA)2 (GlcNAc)1 (S)1. Reaction R07817. No gene is listed for this step.
Step 8: (GlcA)2 (GlcNAc)1 (S)1 <=> (GlcA)1 (GlcNAc)1 (S)1. G13040 + H2O <=> G09660 + D-Glucuronate (R07818, EC 3.2.1.31). Catalysed by beta-glucuronidase: gusb.
Step 9: (GlcA)1 (GlcNAc)1 (S)1 <=> (GlcA)1 (GlcNAc)1. G09660 + H2O <=> G02632 + Sulfate (R07819, EC 3.1.6.14). Catalysed by N-acetylglucosamine-6-sulfatase: gnsa (103022579), gnsb (103040331).

## Reaction sequence 21
Step 1: (6Z,9Z,12Z,15Z,18Z,21Z)-Tetracosahexaenoyl-CoA => (2E,6Z,9Z,12Z,15Z,18Z,21Z)-Tetracosaheptaenoyl-CoA. (6Z,9Z,12Z,15Z,18Z,21Z)-Tetracosahexaenoyl-CoA + Oxygen <=> (2E,6Z,9Z,12Z,15Z,18Z,21Z)-Tetracosaheptaenoyl-CoA + Hydrogen peroxide (R07934, EC 1.3.3.6). Catalysed by acyl-CoA oxidase: acox1, acox3.
Step 2: (2E,6Z,9Z,12Z,15Z,18Z,21Z)-Tetracosaheptaenoyl-CoA => (3R,6Z,9Z,12Z,15Z,18Z,21Z)-3-Hydroxytetracosahexaenoyl-CoA. (3R,6Z,9Z,12Z,15Z,18Z,21Z)-3-Hydroxytetracosahexaenoyl-CoA <=> (2E,6Z,9Z,12Z,15Z,18Z,21Z)-Tetracosaheptaenoyl-CoA + H2O (R07935, EC 4.2.1.119). Catalysed by (3R)-3-hydroxyacyl-CoA dehydrogenase / 3a,7a,12a-trihydroxy-5b-cholest-24-enoyl-CoA hydratase / enoyl-CoA hydratase 2: hsd17b4 (103046836).
Step 3: (3R,6Z,9Z,12Z,15Z,18Z,21Z)-3-Hydroxytetracosahexaenoyl-CoA => (6Z,9Z,12Z,15Z,18Z,21Z)-3-Oxotetracosahexaenoyl-CoA. (3R,6Z,9Z,12Z,15Z,18Z,21Z)-3-Hydroxytetracosahexaenoyl-CoA + NAD+ <=> (6Z,9Z,12Z,15Z,18Z,21Z)-3-Oxotetracosahexaenoyl-CoA + NADH + H+ (R07936, EC 1.1.1.-). Catalysed by (3R)-3-hydroxyacyl-CoA dehydrogenase / 3a,7a,12a-trihydroxy-5b-cholest-24-enoyl-CoA hydratase / enoyl-CoA hydratase 2: hsd17b4.
Step 4: (6Z,9Z,12Z,15Z,18Z,21Z)-3-Oxotetracosahexaenoyl-CoA => (4Z,7Z,10Z,13Z,16Z,19Z)-Docosahexaenoyl-CoA. (4Z,7Z,10Z,13Z,16Z,19Z)-Docosahexaenoyl-CoA + Acetyl-CoA <=> CoA + (6Z,9Z,12Z,15Z,18Z,21Z)-3-Oxotetracosahexaenoyl-CoA (R07937, EC 2.3.1.16, 2.3.1.176). Catalysed by acetyl-CoA acyltransferase 1: acaa1; sterol carrier protein 2: scp2a (103022159).
Step 5: New starting compound: (6Z,9Z,12Z,15Z,18Z)-Tetracosapentaenoyl-CoA => (2E,6Z,9Z,12Z,15Z,18Z)-Tetracosahexaenoyl-CoA. (6Z,9Z,12Z,15Z,18Z)-Tetracosapentaenoyl-CoA + Oxygen <=> (2E,6Z,9Z,12Z,15Z,18Z)-Tetracosahexaenoyl-CoA + Hydrogen peroxide (R07950, EC 1.3.3.6). Catalysed by acyl-CoA oxidase: acox1, acox3.
Step 6: (2E,6Z,9Z,12Z,15Z,18Z)-Tetracosahexaenoyl-CoA => (3R,6Z,9Z,12Z,15Z,18Z)-3-Hydroxytetracosapentaenoyl-CoA. (3R,6Z,9Z,12Z,15Z,18Z)-3-Hydroxytetracosapentaenoyl-CoA <=> (2E,6Z,9Z,12Z,15Z,18Z)-Tetracosahexaenoyl-CoA + H2O (R07951, EC 4.2.1.119). Catalysed by (3R)-3-hydroxyacyl-CoA dehydrogenase / 3a,7a,12a-trihydroxy-5b-cholest-24-enoyl-CoA hydratase / enoyl-CoA hydratase 2: hsd17b4.
Step 7: (3R,6Z,9Z,12Z,15Z,18Z)-3-Hydroxytetracosapentaenoyl-CoA => (6Z,9Z,12Z,15Z,18Z)-3-Oxotetracosapentaenoyl-CoA. (3R,6Z,9Z,12Z,15Z,18Z)-3-Hydroxytetracosapentaenoyl-CoA + NAD+ <=> (6Z,9Z,12Z,15Z,18Z)-3-Oxotetracosapentaenoyl-CoA + NADH + H+ (R07952, EC 1.1.1.-). Catalysed by (3R)-3-hydroxyacyl-CoA dehydrogenase / 3a,7a,12a-trihydroxy-5b-cholest-24-enoyl-CoA hydratase / enoyl-CoA hydratase 2: hsd17b4.
Step 8: (6Z,9Z,12Z,15Z,18Z)-3-Oxotetracosapentaenoyl-CoA => (4Z,7Z,10Z,13Z,16Z)-Docosapentaenoyl-CoA. (4Z,7Z,10Z,13Z,16Z)-Docosapentaenoyl-CoA + Acetyl-CoA <=> CoA + (6Z,9Z,12Z,15Z,18Z)-3-Oxotetracosapentaenoyl-CoA (R07953, EC 2.3.1.16, 2.3.1.176). Catalysed by acetyl-CoA acyltransferase 1: acaa1; sterol carrier protein 2: scp2a.

## Reaction sequence 22 (genes listed for only part of it)
Step 1: 4-Hydroxybenzoate + all-trans-Polyprenyl diphosphate <=> 4-Hydroxy-3-polyprenylbenzoate. all-trans-Polyprenyl diphosphate + 4-Hydroxybenzoate <=> 4-Hydroxy-3-polyprenylbenzoate + Diphosphate (R05000, EC 2.5.1.39). Catalysed by 4-hydroxybenzoate polyprenyltransferase: coq2 (103031525).
Step 2: 4-Hydroxy-3-polyprenylbenzoate <=> 3,4-Dihydroxy-5-polyprenylbenzoate. 4-Hydroxy-3-polyprenylbenzoate + 2 Reduced [2Fe-2S] ferredoxin + Oxygen + 2 H+ <=> 3,4-Dihydroxy-5-polyprenylbenzoate + 2 Oxidized [2Fe-2S] ferredoxin + H2O (R08770, EC 1.14.15.45). Catalysed by 4-hydroxy-3-polyprenylbenzoate 5-hydroxylase / 2-methoxy-6-polyprenylphenol 4-hydroxylase: coq6 (125781037).
Step 3: 3,4-Dihydroxy-5-polyprenylbenzoate <=> 3-Methoxy-4-hydroxy-5-polyprenylbenzoate. 3,4-Dihydroxy-5-polyprenylbenzoate + S-Adenosyl-L-methionine <=> 3-Methoxy-4-hydroxy-5-polyprenylbenzoate + S-Adenosyl-L-homocysteine (R08771, EC 2.1.1.114). Catalysed by polyprenyldihydroxybenzoate methyltransferase / 3-demethylubiquinol 3-O-methyltransferase: coq3 (103032671).
Step 4: 3-Methoxy-4-hydroxy-5-polyprenylbenzoate <=> 2-Polyprenyl-6-methoxyphenol. 3-Methoxy-4-hydroxy-5-polyprenylbenzoate <=> 2-Polyprenyl-6-methoxyphenol + CO2 (R08772, EC 4.1.1.130). Catalysed by 4-hydroxy-3-methoxy-5-polyprenylbenzoate decarboxylase: coq4 (103029200).
Step 5: 2-Polyprenyl-6-methoxyphenol <=> 2-Methoxy-6-all-trans-polyprenyl-1,4-benzoquinol. 2-Polyprenyl-6-methoxyphenol + 2 Reduced [2Fe-2S] ferredoxin + Oxygen + 2 H+ <=> 2-Methoxy-6-all-trans-polyprenyl-1,4-benzoquinol + 2 Oxidized [2Fe-2S] ferredoxin + H2O (R13426, EC 1.14.15.46). Catalysed by 4-hydroxy-3-polyprenylbenzoate 5-hydroxylase / 2-methoxy-6-polyprenylphenol 4-hydroxylase: coq6.
Step 6: 2-Methoxy-6-all-trans-polyprenyl-1,4-benzoquinol <=> 5-Methoxy-2-methyl-3-(all-trans-polyprenyl)benzene-1,4-diol. S-Adenosyl-L-methionine + 2-Methoxy-6-all-trans-polyprenyl-1,4-benzoquinol <=> S-Adenosyl-L-homocysteine + 5-Methoxy-2-methyl-3-(all-trans-polyprenyl)benzene-1,4-diol (R09737, EC 2.1.1.201). Catalysed by 2-methoxy-6-polyprenyl-1,4-benzoquinol methylase: coq5 (103023951).
Step 7: 5-Methoxy-2-methyl-3-(all-trans-polyprenyl)benzene-1,4-diol => 2-Polyprenyl-3-methyl-6-methoxy-1,4-benzoquinone. Reaction R13456. No gene is listed for this step.
Step 8: 2-Polyprenyl-3-methyl-6-methoxy-1,4-benzoquinone <=> 2-Polyprenyl-3-methyl-5-hydroxy-6-methoxy-1,4-benzoquinone. 2-Polyprenyl-3-methyl-6-methoxy-1,4-benzoquinone + NADH + Oxygen <=> 2-Polyprenyl-3-methyl-5-hydroxy-6-methoxy-1,4-benzoquinone + NAD+ + H2O (R13408, EC 1.14.13.253). Catalysed by 3-demethoxyubiquinone 3-hydroxylase (NADH): coq7 (103039596).
Step 9: 2-Polyprenyl-3-methyl-5-hydroxy-6-methoxy-1,4-benzoquinone <=> Ubiquinone. 2-Polyprenyl-3-methyl-5-hydroxy-6-methoxy-1,4-benzoquinone + S-Adenosyl-L-methionine <=> Ubiquinone + S-Adenosyl-L-homocysteine (R08781, EC 2.1.1.64). Catalysed by polyprenyldihydroxybenzoate methyltransferase / 3-demethylubiquinol 3-O-methyltransferase: coq3.

## Reaction sequence 23
Step 1: L-Tryptophan <=> L-Formylkynurenine. L-Tryptophan + Oxygen <=> L-Formylkynurenine (R00678, EC 1.13.11.11, 1.13.11.52). Catalysed by tryptophan 2,3-dioxygenase: tdo2b (103028988), tdo2a (103034668); indoleamine 2,3-dioxygenase: ido1 (103034408).
Step 2: L-Formylkynurenine <=> L-Kynurenine. L-Formylkynurenine + H2O <=> Formate + L-Kynurenine (R01959, EC 3.5.1.9). Catalysed by arylformamidase: afmid (103033615).
Step 3: L-Kynurenine <=> 3-Hydroxy-L-kynurenine. L-Kynurenine + Oxygen + NADPH + H+ <=> 3-Hydroxy-L-kynurenine + NADP+ + H2O (R01960, EC 1.14.13.9). Catalysed by kynurenine 3-monooxygenase: 103038724.
Step 4: 3-Hydroxy-L-kynurenine <=> 3-Hydroxyanthranilate. 3-Hydroxy-L-kynurenine + H2O <=> 3-Hydroxyanthranilate + L-Alanine (R02668, EC 3.7.1.3). Catalysed by kynureninase: kynu (103034460).
Step 5: 3-Hydroxyanthranilate <=> 2-Amino-3-carboxymuconate semialdehyde. 3-Hydroxyanthranilate + Oxygen <=> 2-Amino-3-carboxymuconate semialdehyde (R02665, EC 1.13.11.6). Catalysed by 3-hydroxyanthranilate 3,4-dioxygenase: haao (103021885).
Step 6: 2-Amino-3-carboxymuconate semialdehyde <=> 2-Aminomuconate semialdehyde. 2-Amino-3-carboxymuconate semialdehyde <=> 2-Aminomuconate semialdehyde + CO2 (R04323, EC 4.1.1.45). Catalysed by aminocarboxymuconate-semialdehyde decarboxylase: acmsd (103024367).
Step 7: 2-Aminomuconate semialdehyde <=> 2-Aminomuconate. 2-Aminomuconate semialdehyde + NAD+ + H2O <=> 2-Aminomuconate + H+ + NADH (R03889, EC 1.2.1.32). Catalysed by aminomuconate-semialdehyde dehydrogenase: aldh8a1 (103041817).

## Reaction sequence 24
Step 1: Acetyl-CoA <=> Acetoacetyl-CoA. Reaction R00238 (acat2, acat1, acaa2, hadhb, acaa1), as in step 28 of reaction sequence 2.
Step 2: Acetoacetyl-CoA + Acetyl-CoA <=> (S)-3-Hydroxy-3-methylglutaryl-CoA. (S)-3-Hydroxy-3-methylglutaryl-CoA + CoA <=> Acetyl-CoA + H2O + Acetoacetyl-CoA (R01978, EC 2.3.3.10). Catalysed by hydroxymethylglutaryl-CoA synthase: hmgcs1 (103042817).
Step 3: (S)-3-Hydroxy-3-methylglutaryl-CoA <=> (R)-Mevalonate. (R)-Mevalonate + CoA + 2 NADP+ <=> (S)-3-Hydroxy-3-methylglutaryl-CoA + 2 NADPH + 2 H+ (R02082, EC 1.1.1.34). Catalysed by hydroxymethylglutaryl-CoA reductase (NADPH): hmgcra (103033046), hmgcrb (103037085).
Step 4: (R)-Mevalonate <=> (R)-5-Phosphomevalonate. ATP + (R)-Mevalonate <=> ADP + (R)-5-Phosphomevalonate (R02245, EC 2.7.1.36). Catalysed by mevalonate kinase: 103037267, mvk (103044543).
Step 5: (R)-5-Phosphomevalonate <=> (R)-5-Diphosphomevalonate. ATP + (R)-5-Phosphomevalonate <=> ADP + (R)-5-Diphosphomevalonate (R03245, EC 2.7.4.2). Catalysed by phosphomevalonate kinase: pmvk (103024664).
Step 6: (R)-5-Diphosphomevalonate <=> Isopentenyl diphosphate. ATP + (R)-5-Diphosphomevalonate <=> ADP + Orthophosphate + Isopentenyl diphosphate + CO2 (R01121, EC 4.1.1.33). Catalysed by diphosphomevalonate decarboxylase: mvda (103041437).
Step 7: Isopentenyl diphosphate <=> Dimethylallyl diphosphate (R01123, EC 5.3.3.2). Catalysed by isopentenyl-diphosphate Delta-isomerase: idi1 (103029033).

## Reaction sequence 25
Step 1: Xanthine <=> Urate. Reaction R02103 (xdh), as in step 7 of reaction sequence 16. Alternatively: Reaction R02107 (xdh), as in step 7 of reaction sequence 16.
Step 2: Urate <=> 5-Hydroxyisourate. Urate + Oxygen + H2O <=> 5-Hydroxyisourate + Hydrogen peroxide (R02106, EC 1.7.3.3). Catalysed by urate oxidase: uox (103030682).
Step 3: 5-Hydroxyisourate <=> 5-Hydroxy-2-oxo-4-ureido-2,5-dihydro-1H-imidazole-5-carboxylate. 5-Hydroxyisourate + H2O <=> 5-Hydroxy-2-oxo-4-ureido-2,5-dihydro-1H-imidazole-5-carboxylate (R06601, EC 3.5.2.17). Catalysed by 5-hydroxyisourate hydrolase: urahb (103028745), uraha (103040830).
Step 4: 5-Hydroxy-2-oxo-4-ureido-2,5-dihydro-1H-imidazole-5-carboxylate <=> (S)-Allantoin. 5-Hydroxy-2-oxo-4-ureido-2,5-dihydro-1H-imidazole-5-carboxylate <=> (S)-Allantoin + CO2 (R06604, EC 4.1.1.97). Catalysed by 2-oxo-4-hydroxy-4-carboxy-5-ureidoimidazoline decarboxylase: urad (103032865).
Step 5: (S)-Allantoin <=> Allantoate. (S)-Allantoin + H2O <=> Allantoate (R02425, EC 3.5.2.5). Catalysed by allantoinase: zgc:103559 (103023092).
Step 6: Allantoate <=> Urea. Allantoate + H2O <=> (S)-Ureidoglycolate + Urea (R02422, EC 3.5.3.4). Catalysed by allantoicase: allc (103032525).

## Reaction sequence 26
Step 1: Cholesterol <=> 20alpha-Hydroxycholesterol. Cholesterol + Oxygen + 2 H+ + 2 Reduced adrenal ferredoxin <=> 20alpha-Hydroxycholesterol + H2O + 2 Oxidized adrenal ferredoxin (R01454, EC 1.14.15.6). Catalysed by cholesterol monooxygenase (side-chain-cleaving): 103021835.
Step 2: 20alpha-Hydroxycholesterol <=> 20alpha,22beta-Dihydroxycholesterol. 20alpha-Hydroxycholesterol + Oxygen + 2 Reduced adrenal ferredoxin + 2 H+ <=> 20alpha,22beta-Dihydroxycholesterol + H2O + 2 Oxidized adrenal ferredoxin (R04854, EC 1.14.15.6). Catalysed by cholesterol monooxygenase (side-chain-cleaving): 103021835.
Step 3: From the substrate of step 1: Cholesterol <=> 22(R)-Hydroxycholesterol. Cholesterol + Oxygen + 2 Reduced adrenal ferredoxin + 2 H+ <=> 22(R)-Hydroxycholesterol + H2O + 2 Oxidized adrenal ferredoxin (R02723, EC 1.14.15.6). Catalysed by cholesterol monooxygenase (side-chain-cleaving): 103021835.
Step 4: 22(R)-Hydroxycholesterol <=> 20alpha,22beta-Dihydroxycholesterol. 22(R)-Hydroxycholesterol + Oxygen + 2 Reduced adrenal ferredoxin + 2 H+ <=> 20alpha,22beta-Dihydroxycholesterol + H2O + 2 Oxidized adrenal ferredoxin (R04855, EC 1.14.15.6). Catalysed by cholesterol monooxygenase (side-chain-cleaving): 103021835.
Step 5: 20alpha,22beta-Dihydroxycholesterol <=> Pregnenolone. 20alpha,22beta-Dihydroxycholesterol + Oxygen + 2 Reduced adrenal ferredoxin + 2 H+ <=> 4-Methylpentanal + Pregnenolone + 2 H2O + 2 Oxidized adrenal ferredoxin (R03933, EC 1.14.15.6). Catalysed by cholesterol monooxygenase (side-chain-cleaving): 103021835.
Step 6: Pregnenolone <=> Progesterone. Pregnenolone + NAD+ <=> Progesterone + NADH + H+ (R02216, EC 1.1.1.145, 5.3.3.1). Catalysed by 3beta-hydroxy-Delta5-steroid dehydrogenase / steroid Delta-isomerase: hsd3b1 (103027852).

## Reaction sequence 27
Step 1: Pregnenolone <=> 17alpha-Hydroxypregnenolone. Pregnenolone + [Reduced NADPH---hemoprotein reductase] + Oxygen <=> 17alpha-Hydroxypregnenolone + [Oxidized NADPH---hemoprotein reductase] + H2O (R03783, EC 1.14.14.19). Catalysed by steroid 17alpha-monooxygenase / 17alpha-hydroxyprogesterone deacetylase: cyp17a1 (103036160), 111194069.
Step 2: 17alpha-Hydroxypregnenolone <=> Dehydroepiandrosterone. 17alpha-Hydroxypregnenolone + [Reduced NADPH---hemoprotein reductase] + Oxygen <=> Dehydroepiandrosterone + Acetate + [Oxidized NADPH---hemoprotein reductase] + H2O (R08517, EC 1.14.14.32). Catalysed by steroid 17alpha-monooxygenase / 17alpha-hydroxyprogesterone deacetylase: cyp17a1, 111194069.
Step 3: Dehydroepiandrosterone <=> Androstenedione. Dehydroepiandrosterone + NAD+ <=> Androstenedione + NADH + H+ (R01837, EC 1.1.1.145, 5.3.3.1). Catalysed by 3beta-hydroxy-Delta5-steroid dehydrogenase / steroid Delta-isomerase: hsd3b1.
Step 4: Androstenedione <=> 19-Hydroxyandrost-4-ene-3,17-dione. Androstenedione + [Reduced NADPH---hemoprotein reductase] + Oxygen <=> 19-Hydroxyandrost-4-ene-3,17-dione + [Oxidized NADPH---hemoprotein reductase] + H2O (R01840, EC 1.14.14.14). Catalysed by aromatase: cyp19a1a (103038449).
Step 5: 19-Hydroxyandrost-4-ene-3,17-dione <=> 19-Oxoandrost-4-ene-3,17-dione. 19-Hydroxyandrost-4-ene-3,17-dione + [Reduced NADPH---hemoprotein reductase] + Oxygen <=> 19-Oxoandrost-4-ene-3,17-dione + [Oxidized NADPH---hemoprotein reductase] + 2 H2O (R04759, EC 1.14.14.14). Catalysed by aromatase: cyp19a1a.
Step 6: 19-Oxoandrost-4-ene-3,17-dione <=> Estrone. 19-Oxoandrost-4-ene-3,17-dione + Oxygen + [Reduced NADPH---hemoprotein reductase] <=> Estrone + Formate + [Oxidized NADPH---hemoprotein reductase] + H2O (R02351, EC 1.14.14.14). Catalysed by aromatase: cyp19a1a.

## Reaction sequence 28
Step 1: Uracil <=> 5,6-Dihydrouracil. 5,6-Dihydrouracil + NADP+ <=> Uracil + NADPH + H+ (R00978, EC 1.3.1.2). Catalysed by dihydropyrimidine dehydrogenase (NADP+): dpyda.1 (103045749).
Step 2: 5,6-Dihydrouracil <=> 3-Ureidopropionate. 5,6-Dihydrouracil + H2O <=> 3-Ureidopropionate (R02269, EC 3.5.2.2). Catalysed by dihydropyrimidinase: dpys (103025150).
Step 3: 3-Ureidopropionate <=> beta-Alanine. 3-Ureidopropionate + H2O <=> beta-Alanine + CO2 + Ammonia (R00905, EC 3.5.1.6). Catalysed by beta-ureidopropionase: upb1 (103031480).
Step 4: New starting compound: Thymine <=> (R)-5,6-Dihydrothymine. (R)-5,6-Dihydrothymine + NADP+ <=> Thymine + NADPH + H+ (R01415, EC 1.3.1.2). Catalysed by dihydropyrimidine dehydrogenase (NADP+): dpyda.1.
Step 5: (R)-5,6-Dihydrothymine <=> (R)-3-Ureidoisobutyrate. (R)-5,6-Dihydrothymine + H2O <=> (R)-3-Ureidoisobutyrate (R03055, EC 3.5.2.2). Catalysed by dihydropyrimidinase: dpys.
Step 6: (R)-3-Ureidoisobutyrate <=> (R)-3-Amino-2-methylpropanoate. (R)-3-Ureidoisobutyrate + H2O <=> (R)-3-Amino-2-methylpropanoate + CO2 + Ammonia (R04666, EC 3.5.1.6). Catalysed by beta-ureidopropionase: upb1.

## Reaction sequence 29
Step 1: L-Tyrosine <=> 3-(4-Hydroxyphenyl)pyruvate. L-Tyrosine + 2-Oxoglutarate <=> 3-(4-Hydroxyphenyl)pyruvate + L-Glutamate (R00734, EC 2.6.1.1, 2.6.1.5). Catalysed by tyrosine aminotransferase: tat; aspartate aminotransferase, cytoplasmic: got1 (103034654), got1l1 (103047857); aspartate aminotransferase, mitochondrial: got2a (103034182). Alternatively: L-Tyrosine + H2O + Oxygen <=> 3-(4-Hydroxyphenyl)pyruvate + Ammonia + Hydrogen peroxide (R00729, EC 1.4.3.2). Catalysed by L-amino-acid oxidase: 103030984, 103034230.
Step 2: 3-(4-Hydroxyphenyl)pyruvate <=> Homogentisate. 3-(4-Hydroxyphenyl)pyruvate + Oxygen <=> Homogentisate + CO2 (R02521, EC 1.13.11.27). Catalysed by 4-hydroxyphenylpyruvate dioxygenase: hpda (103021345), hpdb (103024912).
Step 3: Homogentisate <=> 4-Maleylacetoacetate. Homogentisate + Oxygen <=> 4-Maleylacetoacetate (R02519, EC 1.13.11.5). Catalysed by homogentisate 1,2-dioxygenase: hgd (103041476).
Step 4: 4-Maleylacetoacetate <=> 4-Fumarylacetoacetate (R03181, EC 5.2.1.2). Catalysed by maleylacetoacetate isomerase: gstz1 (125781082).
Step 5: 4-Fumarylacetoacetate <=> Acetoacetate + Fumarate. Acetoacetate + Fumarate <=> 4-Fumarylacetoacetate + H2O (R01364, EC 3.7.1.2). Catalysed by fumarylacetoacetase: fah (103026861).

## Reaction sequence 30
Step 1: GTP <=> Formamidopyrimidine nucleoside triphosphate. GTP + H2O <=> Formamidopyrimidine nucleoside triphosphate (R00428, EC 3.5.4.16). Catalysed by GTP cyclohydrolase IA: gch2 (103043231), gch1 (103046294).
Step 2: Formamidopyrimidine nucleoside triphosphate <=> 2,5-Diaminopyrimidine nucleoside triphosphate. Formamidopyrimidine nucleoside triphosphate + H2O <=> 2,5-Diaminopyrimidine nucleoside triphosphate + Formate (R05046, EC 3.5.4.16). Catalysed by GTP cyclohydrolase IA: gch2, gch1.
Step 3: 2,5-Diaminopyrimidine nucleoside triphosphate <=> 2,5-Diamino-6-(5'-triphosphoryl-3',4'-trihydroxy-2'-oxopentyl)-amino-4-oxopyrimidine (R05048, EC 3.5.4.16). Catalysed by GTP cyclohydrolase IA: gch2, gch1.
Step 4: 2,5-Diamino-6-(5'-triphosphoryl-3',4'-trihydroxy-2'-oxopentyl)-amino-4-oxopyrimidine <=> 7,8-Dihydroneopterin 3'-triphosphate. 7,8-Dihydroneopterin 3'-triphosphate + H2O <=> 2,5-Diamino-6-(5'-triphosphoryl-3',4'-trihydroxy-2'-oxopentyl)-amino-4-oxopyrimidine (R04639, EC 3.5.4.16). Catalysed by GTP cyclohydrolase IA: gch2, gch1.
Step 5: 7,8-Dihydroneopterin 3'-triphosphate <=> 6-Pyruvoyltetrahydropterin. 7,8-Dihydroneopterin 3'-triphosphate <=> 6-Pyruvoyltetrahydropterin + Triphosphate (R04286, EC 4.2.3.12). Catalysed by 6-pyruvoyltetrahydropterin/6-carboxytetrahydropterin synthase: pts (103046509).
Step 6: 6-Pyruvoyltetrahydropterin <=> Tetrahydrobiopterin. Tetrahydrobiopterin + 2 NADP+ <=> 6-Pyruvoyltetrahydropterin + 2 NADPH + 2 H+ (R08208, EC 1.1.1.153). Catalysed by sepiapterin reductase: spra (103045273).

## Reaction sequence 31
Step 1: UDP <=> dUDP. Reaction R02018 (rrm1, 103024314, rrm2b), as in step 7 of reaction sequence 17.
Step 2: dUDP <=> dUTP. Reaction R02331 (nme4, nme6, 103034272, 103034806, nme7, nme2a, nme3, ak9), as in step 8 of reaction sequence 17.
Step 3: dUTP <=> dUMP. dUTP + H2O <=> dUMP + Diphosphate (R02100, EC 3.6.1.23). Catalysed by dUTP diphosphatase: dut (103021487).
Step 4: dUMP <=> dTMP. dUMP + 5,10-Methylenetetrahydrofolate <=> Dihydrofolate + dTMP (R02101, EC 2.1.1.45). Catalysed by thymidylate synthase: tyms (103026820).
Step 5: dTMP <=> dTDP. ATP + dTMP <=> ADP + dTDP (R02094, EC 2.7.4.9). Catalysed by dTMP kinase: dtymk (103022277).
Step 6: dTDP <=> dTTP. ATP + dTDP <=> ADP + dTTP (R02093, EC 2.7.4.6). Catalysed by nucleoside-diphosphate kinase: nme4, nme6, 103034272, 103034806, nme7, nme2a, nme3; adenylate/nucleoside-diphosphate kinase: ak9.

## Reaction sequence 32
Step 1: UDP-N-acetyl-alpha-D-glucosamine <=> N-Acetyl-D-mannosamine. UDP-N-acetyl-alpha-D-glucosamine + H2O <=> N-Acetyl-D-mannosamine + UDP (R00414, EC 3.2.1.183). Catalysed by bifunctional UDP-N-acetylglucosamine 2-epimerase / N-acetylmannosamine kinase: gne (103023045).
Step 2: N-Acetyl-D-mannosamine <=> N-Acetyl-D-mannosamine 6-phosphate. ATP + N-Acetyl-D-mannosamine <=> ADP + N-Acetyl-D-mannosamine 6-phosphate (R02705, EC 2.7.1.60). Catalysed by bifunctional UDP-N-acetylglucosamine 2-epimerase / N-acetylmannosamine kinase: gne.
Step 3: N-Acetyl-D-mannosamine 6-phosphate <=> N-Acetylneuraminate 9-phosphate. N-Acetylneuraminate 9-phosphate + Orthophosphate <=> N-Acetyl-D-mannosamine 6-phosphate + Phosphoenolpyruvate + H2O (R04435, EC 2.5.1.56, 2.5.1.57). Catalysed by sialic acid synthase: nansa (111195185), nansb (125798999).
Step 4: N-Acetylneuraminate 9-phosphate <=> N-Acetylneuraminate. N-Acetylneuraminate 9-phosphate + H2O <=> N-Acetylneuraminate + Orthophosphate (R01805, EC 3.1.3.29). Catalysed by N-acylneuraminate-9-phosphatase: 103036320.
Step 5: N-Acetylneuraminate <=> CMP-N-acetylneuraminate. CTP + N-Acetylneuraminate <=> Diphosphate + CMP-N-acetylneuraminate (R01117, EC 2.7.7.43). Catalysed by N-acylneuraminate/3-deoxy-D-glycero-D-galacto-nononate cytidylyltransferase: cmasa (103032957), cmasb (125798997).
Step 6: CMP-N-acetylneuraminate <=> CMP-N-glycoloylneuraminate. CMP-N-acetylneuraminate + 2 Ferrocytochrome b5 + Oxygen + 2 H+ <=> CMP-N-glycoloylneuraminate + 2 Ferricytochrome b5 + H2O (R01115, EC 1.14.18.2). Catalysed by CMP-N-acetylneuraminate monooxygenase: cmah (103035192).

## Reaction sequence 33
Step 1: Pregnenolone <=> 17alpha-Hydroxypregnenolone. Reaction R03783 (cyp17a1, 111194069), as in step 1 of reaction sequence 27.
Step 2: 17alpha-Hydroxypregnenolone <=> Dehydroepiandrosterone. Reaction R08517 (cyp17a1, 111194069), as in step 2 of reaction sequence 27.
Step 3: Dehydroepiandrosterone <=> Androstenedione. Reaction R01837 (hsd3b1), as in step 3 of reaction sequence 27.

The pathway described above: Metabolic pathways - Astyanax mexicanus (Mexican tetra)
KEGG pathway amex01100
